A KEGG organism pathway
Organism: Klebsiella aerogenes KCTC 2190 (Prokaryotes > Bacteria > Enterobacteria > Klebsiella)
Genes are placed on KEGG's reference pathway by orthology. The organism may not use every step.

Reaction sequence 1:
1) Pyruvate => (S)-2-Acetolactate. (S)-2-Acetolactate + CO2 <=> 2 Pyruvate (R00226, EC 2.2.1.6). Catalysed by acetolactate synthase I/II/III large subunit: EAE_01745, EAE_02990, EAE_06890, EAE_07710, EAE_11200, EAE_17495; acetolactate synthase I/III small subunit: EAE_06885, ilvH (EAE_11205); acetolactate synthase II small subunit: ilvM (EAE_07715).
2) (S)-2-Acetolactate <=> 3-Hydroxy-3-methyl-2-oxobutanoic acid (R05071, EC 1.1.1.86). Catalysed by ketol-acid reductoisomerase: EAE_07740.
3) 3-Hydroxy-3-methyl-2-oxobutanoic acid => (R)-2,3-Dihydroxy-3-methylbutanoate. (R)-2,3-Dihydroxy-3-methylbutanoate + NADP+ <=> 3-Hydroxy-3-methyl-2-oxobutanoic acid + NADPH + H+ (R04440, EC 1.1.1.86). Catalysed by ketol-acid reductoisomerase: EAE_07740.
Alternative to steps 2-3: (S)-2-Acetolactate => (R)-2,3-Dihydroxy-3-methylbutanoate. (R)-2,3-Dihydroxy-3-methylbutanoate + NADP+ <=> (S)-2-Acetolactate + NADPH + H+ (R04439, EC 1.1.1.86). Catalysed by ketol-acid reductoisomerase: EAE_07740.
4) (R)-2,3-Dihydroxy-3-methylbutanoate => 3-Methyl-2-oxobutanoic acid. (R)-2,3-Dihydroxy-3-methylbutanoate <=> 3-Methyl-2-oxobutanoic acid + H2O (R04441, EC 4.2.1.9). Catalysed by dihydroxy-acid dehydratase: EAE_07725.
5) 3-Methyl-2-oxobutanoic acid <=> L-Valine. L-Valine + 2-Oxoglutarate <=> 3-Methyl-2-oxobutanoic acid + L-Glutamate (R01214, EC 2.6.1.42). Catalysed by branched-chain amino acid aminotransferase: EAE_07720.
6) New starting compound: 2-Oxobutanoate => (S)-2-Aceto-2-hydroxybutanoate. Pyruvate + 2-Oxobutanoate <=> (S)-2-Aceto-2-hydroxybutanoate + CO2 (R08648, EC 2.2.1.6). Catalysed by acetolactate synthase I/II/III large subunit: EAE_01745, EAE_02990, EAE_06890, EAE_07710, EAE_11200, EAE_17495; acetolactate synthase I/III small subunit: EAE_06885, ilvH; acetolactate synthase II small subunit: ilvM.
7) (S)-2-Aceto-2-hydroxybutanoate <=> (R)-3-Hydroxy-3-methyl-2-oxopentanoate (R05069, EC 1.1.1.86). Catalysed by ketol-acid reductoisomerase: EAE_07740.
8) (R)-3-Hydroxy-3-methyl-2-oxopentanoate => (R)-2,3-Dihydroxy-3-methylpentanoate. (R)-2,3-Dihydroxy-3-methylpentanoate + NADP+ <=> (R)-3-Hydroxy-3-methyl-2-oxopentanoate + NADPH + H+ (R05068, EC 1.1.1.86). Catalysed by ketol-acid reductoisomerase: EAE_07740.
9) (R)-2,3-Dihydroxy-3-methylpentanoate => (S)-3-Methyl-2-oxopentanoic acid. (R)-2,3-Dihydroxy-3-methylpentanoate <=> (S)-3-Methyl-2-oxopentanoic acid + H2O (R05070, EC 4.2.1.9). Catalysed by dihydroxy-acid dehydratase: EAE_07725.
10) (S)-3-Methyl-2-oxopentanoic acid <=> L-Isoleucine. L-Isoleucine + 2-Oxoglutarate <=> (S)-3-Methyl-2-oxopentanoic acid + L-Glutamate (R02199, EC 2.6.1.42). Catalysed by branched-chain amino acid aminotransferase: EAE_07720.

Reaction sequence 2:
1) L-Aspartate => 4-Phospho-L-aspartate. ATP + L-Aspartate <=> ADP + 4-Phospho-L-aspartate (R00480, EC 2.7.2.4). Catalysed by aspartate kinase: EAE_08340; bifunctional aspartokinase / homoserine dehydrogenase 1: thrA (EAE_10685); bifunctional aspartokinase / homoserine dehydrogenase 2: metL (EAE_07600).
2) 4-Phospho-L-aspartate => L-Aspartate 4-semialdehyde. L-Aspartate 4-semialdehyde + Orthophosphate + NADP+ <=> 4-Phospho-L-aspartate + NADPH + H+ (R02291, EC 1.2.1.11). Catalysed by aspartate-semialdehyde dehydrogenase: EAE_05400.
3) L-Aspartate 4-semialdehyde => (2S,4S)-4-Hydroxy-2,3,4,5-tetrahydrodipicolinate. L-Aspartate 4-semialdehyde + Pyruvate <=> (2S,4S)-4-Hydroxy-2,3,4,5-tetrahydrodipicolinate + H2O (R10147, EC 4.3.3.7). Catalysed by 4-hydroxy-tetrahydrodipicolinate synthase: EAE_00530, EAE_07455, EAE_18590, EAE_23010.
4) (2S,4S)-4-Hydroxy-2,3,4,5-tetrahydrodipicolinate => 2,3,4,5-Tetrahydrodipicolinate. 2,3,4,5-Tetrahydrodipicolinate + NAD+ + H2O <=> (2S,4S)-4-Hydroxy-2,3,4,5-tetrahydrodipicolinate + NADH + H+ (R04198, EC 1.17.1.8). Catalysed by 4-hydroxy-tetrahydrodipicolinate reductase: EAE_10970. Alternatively: 2,3,4,5-Tetrahydrodipicolinate + NADP+ + H2O <=> (2S,4S)-4-Hydroxy-2,3,4,5-tetrahydrodipicolinate + NADPH + H+ (R04199, EC 1.17.1.8). Catalysed by 4-hydroxy-tetrahydrodipicolinate reductase: EAE_10970.
5) 2,3,4,5-Tetrahydrodipicolinate => N-Succinyl-2-L-amino-6-oxoheptanedioate. Succinyl-CoA + 2,3,4,5-Tetrahydrodipicolinate + H2O <=> CoA + N-Succinyl-2-L-amino-6-oxoheptanedioate (R04365, EC 2.3.1.117). Catalysed by 2,3,4,5-tetrahydropyridine-2,6-dicarboxylate N-succinyltransferase: dapD (EAE_11625).
6) N-Succinyl-2-L-amino-6-oxoheptanedioate => N-Succinyl-LL-2,6-diaminoheptanedioate. N-Succinyl-LL-2,6-diaminoheptanedioate + 2-Oxoglutarate <=> N-Succinyl-2-L-amino-6-oxoheptanedioate + L-Glutamate (R04475, EC 2.6.1.17). Catalysed by acetylornithine/N-succinyldiaminopimelate aminotransferase: argD (EAE_05085).
7) N-Succinyl-LL-2,6-diaminoheptanedioate => LL-2,6-Diaminoheptanedioate. N-Succinyl-LL-2,6-diaminoheptanedioate + H2O <=> Succinate + LL-2,6-Diaminoheptanedioate (R02734, EC 3.5.1.18). Catalysed by succinyl-diaminopimelate desuccinylase: EAE_00495.
8) LL-2,6-Diaminoheptanedioate <=> meso-2,6-Diaminoheptanedioate (R02735, EC 5.1.1.7). Catalysed by diaminopimelate epimerase: dapF (EAE_07890).
9) meso-2,6-Diaminoheptanedioate => L-Lysine. meso-2,6-Diaminoheptanedioate <=> L-Lysine + CO2 (R00451, EC 4.1.1.20). Catalysed by diaminopimelate decarboxylase: EAE_02200.

Reaction sequence 3 (genes listed for only part of it):
1) L-Aspartate => 4-Phospho-L-aspartate. Reaction R00480 (EAE_08340, thrA, metL), as in step 1 of reaction sequence 2.
2) 4-Phospho-L-aspartate => L-Aspartate 4-semialdehyde. Reaction R02291 (EAE_05400), as in step 2 of reaction sequence 2.
3) L-Aspartate 4-semialdehyde => L-Homoserine. L-Homoserine + NAD+ <=> L-Aspartate 4-semialdehyde + NADH + H+ (R01773, EC 1.1.1.3). Catalysed by bifunctional aspartokinase / homoserine dehydrogenase 1: thrA; bifunctional aspartokinase / homoserine dehydrogenase 2: metL. Alternatively: L-Homoserine + NADP+ <=> L-Aspartate 4-semialdehyde + NADPH + H+ (R01775, EC 1.1.1.3). Catalysed by bifunctional aspartokinase / homoserine dehydrogenase 1: thrA; bifunctional aspartokinase / homoserine dehydrogenase 2: metL.
4) L-Homoserine => O-Succinyl-L-homoserine. Succinyl-CoA + L-Homoserine <=> CoA + O-Succinyl-L-homoserine (R01777, EC 2.3.1.46). Catalysed by homoserine O-succinyltransferase/O-acetyltransferase: EAE_08250.
5) O-Succinyl-L-homoserine => L-Cystathionine. O-Succinyl-L-homoserine + L-Cysteine <=> L-Cystathionine + Succinate (R03260, EC 2.5.1.48). Catalysed by cystathionine gamma-synthase: EAE_07595.
6) From the product of step 3: L-Homoserine => O-Phospho-L-homoserine. ATP + L-Homoserine <=> ADP + O-Phospho-L-homoserine (R01771, EC 2.7.1.39). Catalysed by homoserine kinase: EAE_10690.
7) O-Phospho-L-homoserine => L-Cystathionine. Reaction R13363. No gene is listed for this step.
8) L-Cystathionine => L-Homocysteine. L-Cystathionine + H2O <=> L-Homocysteine + Ammonia + Pyruvate (R01286, EC 4.4.1.13). Catalysed by cysteine-S-conjugate beta-lyase: EAE_03480; cysteine-S-conjugate beta-lyase: EAE_18020.
9) L-Homocysteine => L-Methionine. 5-Methyltetrahydrofolate + L-Homocysteine <=> Tetrahydrofolate + L-Methionine (R00946, EC 2.1.1.13). Catalysed by 5-methyltetrahydrofolate--homocysteine methyltransferase: metH (EAE_08275). Alternatively: 5-Methyltetrahydropteroyltri-L-glutamate + L-Homocysteine <=> Tetrahydropteroyltri-L-glutamate + L-Methionine (R04405, EC 2.1.1.14). Catalysed by 5-methyltetrahydropteroyltriglutamate--homocysteine methyltransferase: EAE_07975, EAE_13540.

Reaction sequence 4:
1) 5-Phospho-alpha-D-ribose 1-diphosphate => 1-(5-Phospho-D-ribosyl)-ATP. 1-(5-Phospho-D-ribosyl)-ATP + Diphosphate <=> ATP + 5-Phospho-alpha-D-ribose 1-diphosphate (R01071, EC 2.4.2.17). Catalysed by ATP phosphoribosyltransferase: hisG (EAE_23370).
2) 1-(5-Phospho-D-ribosyl)-ATP => Phosphoribosyl-AMP. 1-(5-Phospho-D-ribosyl)-ATP + H2O <=> Phosphoribosyl-AMP + Diphosphate (R04035, EC 3.6.1.31). Catalysed by phosphoribosyl-AMP cyclohydrolase / phosphoribosyl-ATP pyrophosphohydrolase: EAE_23405.
3) Phosphoribosyl-AMP => 5-(5-Phospho-D-ribosylaminoformimino)-1-(5-phosphoribosyl)-imidazole-4-carboxamide. Phosphoribosyl-AMP + H2O <=> 5-(5-Phospho-D-ribosylaminoformimino)-1-(5-phosphoribosyl)-imidazole-4-carboxamide (R04037, EC 3.5.4.19). Catalysed by phosphoribosyl-AMP cyclohydrolase / phosphoribosyl-ATP pyrophosphohydrolase: EAE_23405.
4) 5-(5-Phospho-D-ribosylaminoformimino)-1-(5-phosphoribosyl)-imidazole-4-carboxamide <=> N-(5'-Phospho-D-1'-ribulosylformimino)-5-amino-1-(5''-phospho-D-ribosyl)-4-imidazolecarboxamide (R04640, EC 5.3.1.16). Catalysed by phosphoribosylformimino-5-aminoimidazole carboxamide ribotide isomerase: EAE_23395.
5) N-(5'-Phospho-D-1'-ribulosylformimino)-5-amino-1-(5''-phospho-D-ribosyl)-4-imidazolecarboxamide => D-erythro-1-(Imidazol-4-yl)glycerol 3-phosphate. N-(5'-Phospho-D-1'-ribulosylformimino)-5-amino-1-(5''-phospho-D-ribosyl)-4-imidazolecarboxamide + L-Glutamine <=> D-erythro-1-(Imidazol-4-yl)glycerol 3-phosphate + 1-(5'-Phosphoribosyl)-5-amino-4-imidazolecarboxamide + L-Glutamate (R04558, EC 4.3.2.10). Catalysed by imidazole glycerol-phosphate synthase subunit HisF: EAE_23400; imidazole glycerol-phosphate synthase subunit HisH: hisH (EAE_23390).
6) D-erythro-1-(Imidazol-4-yl)glycerol 3-phosphate => 3-(Imidazol-4-yl)-2-oxopropyl phosphate. D-erythro-1-(Imidazol-4-yl)glycerol 3-phosphate <=> 3-(Imidazol-4-yl)-2-oxopropyl phosphate + H2O (R03457, EC 4.2.1.19). Catalysed by imidazoleglycerol-phosphate dehydratase / histidinol-phosphatase: EAE_23385.
7) 3-(Imidazol-4-yl)-2-oxopropyl phosphate => L-Histidinol phosphate. L-Histidinol phosphate + 2-Oxoglutarate <=> 3-(Imidazol-4-yl)-2-oxopropyl phosphate + L-Glutamate (R03243, EC 2.6.1.9). Catalysed by histidinol-phosphate aminotransferase: EAE_23380.
8) L-Histidinol phosphate => L-Histidinol. L-Histidinol phosphate + H2O <=> L-Histidinol + Orthophosphate (R03013, EC 3.1.3.15). Catalysed by imidazoleglycerol-phosphate dehydratase / histidinol-phosphatase: EAE_23385.
9) L-Histidinol => L-Histidinal. L-Histidinol + NAD+ <=> L-Histidinal + NADH + H+ (R03012, EC 1.1.1.23). Catalysed by histidinol dehydrogenase: hisD (EAE_23375).
10) L-Histidinal => L-Histidine. L-Histidinal + H2O + NAD+ <=> L-Histidine + NADH + H+ (R01163, EC 1.1.1.23). Catalysed by histidinol dehydrogenase: hisD.

Reaction sequence 5:
1) Phosphoenolpyruvate + D-Erythrose 4-phosphate => 2-Dehydro-3-deoxy-D-arabino-heptonate 7-phosphate. Phosphoenolpyruvate + D-Erythrose 4-phosphate + H2O <=> 2-Dehydro-3-deoxy-D-arabino-heptonate 7-phosphate + Orthophosphate (R01826, EC 2.5.1.54). Catalysed by 3-deoxy-7-phosphoheptulonate synthase: EAE_01065, EAE_14275, EAE_17065.
2) 2-Dehydro-3-deoxy-D-arabino-heptonate 7-phosphate => 3-Dehydroquinate. 2-Dehydro-3-deoxy-D-arabino-heptonate 7-phosphate <=> 3-Dehydroquinate + Orthophosphate (R03083, EC 4.2.3.4). Catalysed by 3-dehydroquinate synthase: aroB (EAE_05160).
3) 3-Dehydroquinate => 3-Dehydroshikimate. 3-Dehydroquinate <=> 3-Dehydroshikimate + H2O (R03084, EC 4.2.1.10). Catalysed by 3-dehydroquinate dehydratase I: EAE_11150; 3-dehydroquinate dehydratase II: EAE_04690.
4) 3-Dehydroshikimate => Shikimate. Shikimate + NADP+ <=> 3-Dehydroshikimate + NADPH + H+ (R02413, EC 1.1.1.25). Catalysed by shikimate dehydrogenase: aroE (EAE_04760).
5) Shikimate => Shikimate 3-phosphate. ATP + Shikimate <=> ADP + Shikimate 3-phosphate (R02412, EC 2.7.1.71). Catalysed by shikimate kinase: aroK (EAE_05165), aroL (EAE_12395).
6) Shikimate 3-phosphate => 5-O-(1-Carboxyvinyl)-3-phosphoshikimate. Phosphoenolpyruvate + Shikimate 3-phosphate <=> Orthophosphate + 5-O-(1-Carboxyvinyl)-3-phosphoshikimate (R03460, EC 2.5.1.19). Catalysed by 3-phosphoshikimate 1-carboxyvinyltransferase: EAE_15145.
7) 5-O-(1-Carboxyvinyl)-3-phosphoshikimate => Chorismate. 5-O-(1-Carboxyvinyl)-3-phosphoshikimate <=> Chorismate + Orthophosphate (R01714, EC 4.2.3.5). Catalysed by chorismate synthase: EAE_24645.

Reaction sequence 6:
1) Chorismate => Anthranilate. Chorismate + Ammonia <=> Anthranilate + Pyruvate + H2O (R00985, EC 4.1.3.27). Catalysed by anthranilate synthase component I: EAE_21415; anthranilate synthase/phosphoribosyltransferase: EAE_21420. Alternatively: Chorismate + L-Glutamine <=> Anthranilate + Pyruvate + L-Glutamate (R00986, EC 4.1.3.27). Catalysed by anthranilate synthase component I: EAE_21415; anthranilate synthase/phosphoribosyltransferase: EAE_21420.
2) Anthranilate => N-(5-Phospho-D-ribosyl)anthranilate. N-(5-Phospho-D-ribosyl)anthranilate + Diphosphate <=> Anthranilate + 5-Phospho-alpha-D-ribose 1-diphosphate (R01073, EC 2.4.2.18). Catalysed by anthranilate synthase/phosphoribosyltransferase: EAE_21420.
3) N-(5-Phospho-D-ribosyl)anthranilate <=> 1-(2-Carboxyphenylamino)-1-deoxy-D-ribulose 5-phosphate (R03509, EC 5.3.1.24). Catalysed by indole-3-glycerol phosphate synthase / phosphoribosylanthranilate isomerase: EAE_21425.
4) 1-(2-Carboxyphenylamino)-1-deoxy-D-ribulose 5-phosphate => Indoleglycerol phosphate. 1-(2-Carboxyphenylamino)-1-deoxy-D-ribulose 5-phosphate <=> Indoleglycerol phosphate + CO2 + H2O (R03508, EC 4.1.1.48). Catalysed by indole-3-glycerol phosphate synthase / phosphoribosylanthranilate isomerase: EAE_21425.
5) Indoleglycerol phosphate => L-Tryptophan. L-Serine + Indoleglycerol phosphate <=> L-Tryptophan + D-Glyceraldehyde 3-phosphate + H2O (R02722, EC 4.2.1.20). Catalysed by tryptophan synthase alpha chain: trpA (EAE_21435); tryptophan synthase beta chain: EAE_21430.

Reaction sequence 7:
1) Glycerone phosphate <=> D-Glyceraldehyde 3-phosphate. D-Glyceraldehyde 3-phosphate <=> Glycerone phosphate (R01015, EC 5.3.1.1). Catalysed by triosephosphate isomerase (TIM): tpiA (EAE_06480).
2) D-Glyceraldehyde 3-phosphate <=> 3-Phospho-D-glyceroyl phosphate. D-Glyceraldehyde 3-phosphate + Orthophosphate + NAD+ <=> 3-Phospho-D-glyceroyl phosphate + NADH + H+ (R01061, EC 1.2.1.12). Catalysed by glyceraldehyde 3-phosphate dehydrogenase (phosphorylating): EAE_20370, gapA (EAE_21720).
3) 3-Phospho-D-glyceroyl phosphate <=> 3-Phospho-D-glycerate. ATP + 3-Phospho-D-glycerate <=> ADP + 3-Phospho-D-glyceroyl phosphate (R01512, EC 2.7.2.3). Catalysed by phosphoglycerate kinase: pgk (EAE_02965).
4) 3-Phospho-D-glycerate <=> 2-Phospho-D-glycerate. 2-Phospho-D-glycerate <=> 3-Phospho-D-glycerate (R01518, EC 5.4.2.11, 5.4.2.12). Catalysed by 2,3-bisphosphoglycerate-dependent phosphoglycerate mutase: gpmA (EAE_14280); 2,3-bisphosphoglycerate-independent phosphoglycerate mutase: EAE_06270; 2,3-bisphosphoglycerate-dependent phosphoglycerate mutase: EAE_10645.
5) 2-Phospho-D-glycerate <=> Phosphoenolpyruvate. 2-Phospho-D-glycerate <=> Phosphoenolpyruvate + H2O (R00658, EC 4.2.1.11). Catalysed by enolase 1/2/3: eno (EAE_01950).
6) Phosphoenolpyruvate => Pyruvate. ATP + Pyruvate <=> ADP + Phosphoenolpyruvate (R00200, EC 2.7.1.40). Catalysed by pyruvate kinase: EAE_17165, EAE_22820.

Reaction sequence 8:
1) L-Glutamate => N-Acetyl-L-glutamate. Acetyl-CoA + L-Glutamate <=> CoA + N-Acetyl-L-glutamate (R00259, EC 2.3.1.1). Catalysed by amino-acid N-acetyltransferase: EAE_02090.
2) N-Acetyl-L-glutamate => N-Acetyl-L-glutamate 5-phosphate. ATP + N-Acetyl-L-glutamate <=> ADP + N-Acetyl-L-glutamate 5-phosphate (R02649, EC 2.7.2.8). Catalysed by acetylglutamate kinase: EAE_07650.
3) N-Acetyl-L-glutamate 5-phosphate => N-Acetyl-L-glutamate 5-semialdehyde. N-Acetyl-L-glutamate 5-semialdehyde + Orthophosphate + NADP+ <=> N-Acetyl-L-glutamate 5-phosphate + NADPH + H+ (R03443, EC 1.2.1.38). Catalysed by N-acetyl-gamma-glutamyl-phosphate reductase: argC (EAE_07645).
4) N-Acetyl-L-glutamate 5-semialdehyde => N-Acetylornithine. N-Acetylornithine + 2-Oxoglutarate <=> N-Acetyl-L-glutamate 5-semialdehyde + L-Glutamate (R02283, EC 2.6.1.11). Catalysed by acetylornithine/N-succinyldiaminopimelate aminotransferase: argD.
5) N-Acetylornithine => L-Ornithine. N-Acetylornithine + H2O <=> Acetate + L-Ornithine (R00669, EC 3.5.1.16). Catalysed by acetylornithine deacetylase: EAE_03350, EAE_07640.

Reaction sequence 9:
1) D-Fructose 6-phosphate + D-Glyceraldehyde 3-phosphate <=> D-Erythrose 4-phosphate + D-Xylulose 5-phosphate (R01067, EC 2.2.1.1). Catalysed by transketolase: EAE_00465, EAE_02975, EAE_13590, EAE_13595.
2) D-Erythrose 4-phosphate + D-Fructose 6-phosphate <=> Sedoheptulose 7-phosphate + D-Glyceraldehyde 3-phosphate. Sedoheptulose 7-phosphate + D-Glyceraldehyde 3-phosphate <=> D-Erythrose 4-phosphate + D-Fructose 6-phosphate (R08575, EC 2.2.1.2). Catalysed by transaldolase: EAE_00460, EAE_10710.
3) Sedoheptulose 7-phosphate + D-Glyceraldehyde 3-phosphate <=> D-Ribose 5-phosphate + D-Xylulose 5-phosphate (R01641, EC 2.2.1.1). Catalysed by transketolase: EAE_00465, EAE_02975, EAE_13590, EAE_13595.
4) D-Xylulose 5-phosphate <=> D-Ribulose 5-phosphate. D-Ribulose 5-phosphate <=> D-Xylulose 5-phosphate (R01529, EC 5.1.3.1). Catalysed by ribulose-phosphate 3-epimerase: EAE_05145.
5) D-Ribulose 5-phosphate <=> D-Ribose 5-phosphate. D-Ribose 5-phosphate <=> D-Ribulose 5-phosphate (R01056, EC 5.3.1.6). Catalysed by ribose 5-phosphate isomerase A: EAE_02935.

Reaction sequence 10:
1) 3-Phospho-D-glycerate <=> 3-Phosphonooxypyruvate. 3-Phospho-D-glycerate + NAD+ <=> 3-Phosphonooxypyruvate + NADH + H+ (R01513, EC 1.1.1.95). Catalysed by D-3-phosphoglycerate dehydrogenase / 2-oxoglutarate reductase: EAE_02930, EAE_15695.
2) 3-Phosphonooxypyruvate <=> O-Phospho-L-serine. O-Phospho-L-serine + 2-Oxoglutarate <=> 3-Phosphonooxypyruvate + L-Glutamate (R04173, EC 2.6.1.52). Catalysed by phosphoserine aminotransferase: EAE_15140.
3) O-Phospho-L-serine => L-Serine. O-Phospho-L-serine + H2O <=> L-Serine + Orthophosphate (R00582, EC 3.1.3.3). Catalysed by phosphoserine phosphatase: serB (EAE_10610).

Reaction sequence 11:
1) Chorismate <=> Prephenate (R01715, EC 5.4.99.5). Catalysed by chorismate mutase / prephenate dehydratase: pheA (EAE_01050); chorismate mutase / prephenate dehydrogenase: tyrA (EAE_01060).
2) Prephenate => Phenylpyruvate. Prephenate <=> Phenylpyruvate + H2O + CO2 (R01373, EC 4.2.1.51, 4.2.1.91). Catalysed by cyclohexadienyl dehydratase: EAE_01295; chorismate mutase / prephenate dehydratase: pheA.
3) Phenylpyruvate => L-Phenylalanine. L-Phenylalanine + 2-Oxoglutarate <=> Phenylpyruvate + L-Glutamate (R00694, EC 2.6.1.1, 2.6.1.57, 2.6.1.9). Catalysed by aspartate aminotransferase: EAE_15240; histidinol-phosphate aminotransferase: EAE_23380; aromatic-amino-acid transaminase: EAE_08480.

Reaction sequence 12:
1) Chorismate => Prephenate. Reaction R01715 (pheA, tyrA), as in step 1 of reaction sequence 11.
2) Prephenate => 3-(4-Hydroxyphenyl)pyruvate. Prephenate + NAD+ <=> 3-(4-Hydroxyphenyl)pyruvate + CO2 + NADH + H+ (R01728, EC 1.3.1.12). Catalysed by chorismate mutase / prephenate dehydrogenase: tyrA.
3) 3-(4-Hydroxyphenyl)pyruvate => L-Tyrosine. L-Tyrosine + 2-Oxoglutarate <=> 3-(4-Hydroxyphenyl)pyruvate + L-Glutamate (R00734, EC 2.6.1.1, 2.6.1.57, 2.6.1.9). Catalysed by aspartate aminotransferase: EAE_15240; histidinol-phosphate aminotransferase: EAE_23380; aromatic-amino-acid transaminase: EAE_08480.

Reaction sequence 13:
1) Oxaloacetate + Acetyl-CoA => Citrate. Citrate + CoA <=> Acetyl-CoA + H2O + Oxaloacetate (R00351, EC 2.3.3.1). Catalysed by citrate synthase: gltA (EAE_14145).
2) Citrate => Isocitrate. Citrate <=> cis-Aconitate + H2O (R01325, EC 4.2.1.3). Catalysed by aconitate hydratase: EAE_10895, EAE_21330; aconitate hydratase 2 / 2-methylisocitrate dehydratase: EAE_11410. Then: Isocitrate <=> cis-Aconitate + H2O (R01900, EC 4.2.1.3). Catalysed by aconitate hydratase: EAE_10895, EAE_21330; aconitate hydratase 2 / 2-methylisocitrate dehydratase: EAE_11410. Alternatively: Citrate <=> Isocitrate (R01324, EC 4.2.1.3). Catalysed by aconitate hydratase: EAE_10895, EAE_21330; aconitate hydratase 2 / 2-methylisocitrate dehydratase: EAE_11410.
3) Isocitrate => 2-Oxoglutarate. Isocitrate + NADP+ <=> Oxalosuccinate + NADPH + H+ (R01899, EC 1.1.1.42). Catalysed by isocitrate dehydrogenase: EAE_16590. Then: Oxalosuccinate <=> 2-Oxoglutarate + CO2 (R00268, EC 1.1.1.42). Catalysed by isocitrate dehydrogenase: EAE_16590. Alternatively: Isocitrate + NADP+ <=> 2-Oxoglutarate + CO2 + NADPH + H+ (R00267, EC 1.1.1.42). Catalysed by isocitrate dehydrogenase: EAE_16590.

Reaction sequence 14:
1) L-Glutamate => L-Glutamyl 5-phosphate. ATP + L-Glutamate <=> ADP + L-Glutamyl 5-phosphate (R00239, EC 2.7.2.11). Catalysed by glutamate 5-kinase: EAE_12155.
2) L-Glutamyl 5-phosphate => L-Glutamate 5-semialdehyde. L-Glutamate 5-semialdehyde + Orthophosphate + NADP+ <=> L-Glutamyl 5-phosphate + NADPH + H+ (R03313, EC 1.2.1.41). Catalysed by glutamate-5-semialdehyde dehydrogenase: proA (EAE_12150).
3) L-Glutamate 5-semialdehyde => (S)-1-Pyrroline-5-carboxylate. L-Glutamate 5-semialdehyde <=> (S)-1-Pyrroline-5-carboxylate + H2O (R03314). Non-enzymatic.
4) (S)-1-Pyrroline-5-carboxylate => L-Proline. L-Proline + NADP+ <=> (S)-1-Pyrroline-5-carboxylate + NADPH + H+ (R01251, EC 1.5.1.2). Catalysed by pyrroline-5-carboxylate reductase: EAE_12380.

Reaction sequence 15:
1) Carbamoyl phosphate + L-Ornithine => L-Citrulline. Carbamoyl phosphate + L-Ornithine <=> Orthophosphate + L-Citrulline (R01398, EC 2.1.3.3). Catalysed by ornithine carbamoyltransferase: EAE_09735.
2) L-Citrulline + L-Aspartate => N-(L-Arginino)succinate. ATP + L-Citrulline + L-Aspartate <=> AMP + Diphosphate + N-(L-Arginino)succinate (R01954, EC 6.3.4.5). Catalysed by argininosuccinate synthase: EAE_04290.
3) N-(L-Arginino)succinate => L-Arginine + Fumarate. N-(L-Arginino)succinate <=> Fumarate + L-Arginine (R01086, EC 4.3.2.1). Catalysed by argininosuccinate lyase: EAE_07655.

Reaction sequence 16:
1) L-Serine => O-Acetyl-L-serine. L-Serine + Acetyl-CoA <=> O-Acetyl-L-serine + CoA (R00586, EC 2.3.1.30). Catalysed by serine O-acetyltransferase: cysE (EAE_06245).
2) O-Acetyl-L-serine + Hydrogen sulfide => L-Cysteine. O-Acetyl-L-serine + Hydrogen sulfide <=> L-Cysteine + Acetate (R00897, EC 2.5.1.47). Catalysed by cysteine synthase: EAE_00360, EAE_12820.

Reaction sequence 17:
1) L-Serine + L-Homocysteine => L-Cystathionine. L-Serine + L-Homocysteine <=> L-Cystathionine + H2O (R01290, EC 4.2.1.22). Catalysed by cystathionine beta-synthase: EAE_18845.
2) L-Cystathionine => L-Cysteine. L-Cystathionine + H2O <=> L-Cysteine + Ammonia + 2-Oxobutanoate (R01001, EC 4.4.1.1). Catalysed by cystathionine gamma-lyase: EAE_18840.

Reaction sequence 18 (genes listed for only part of it):
1) L-Methionine => S-Adenosyl-L-methionine. Orthophosphate + Diphosphate + S-Adenosyl-L-methionine <=> ATP + L-Methionine + H2O (R00177, EC 2.5.1.6). Catalysed by S-adenosylmethionine synthetase: EAE_03090.
2) S-Adenosyl-L-methionine => S-Adenosyl-L-homocysteine. Reaction R10404. No gene is listed for this step.
3) S-Adenosyl-L-homocysteine => S-Ribosyl-L-homocysteine. S-Adenosyl-L-homocysteine + H2O <=> S-Ribosyl-L-homocysteine + Adenine (R00194, EC 3.2.2.9). Catalysed by adenosylhomocysteine nucleosidase: EAE_11595.
4) S-Ribosyl-L-homocysteine => L-Homocysteine. S-Ribosyl-L-homocysteine <=> (S)-4,5-Dihydroxypentane-2,3-dione + L-Homocysteine (R01291, EC 4.4.1.21). Catalysed by S-ribosylhomocysteine lyase: EAE_01475.
5) L-Homocysteine => L-Cystathionine. Reaction R10305. No gene is listed for this step.
6) L-Cystathionine => L-Cysteine. Reaction R01001 (EAE_18840), as in step 2 of reaction sequence 17.

Reaction sequence 19 (genes listed for only part of it):
1) Pyruvate => (R)-2-Methylmalate. Reaction R07399. No gene is listed for this step.
2) (R)-2-Methylmalate => 2-Methylmaleate. (R)-2-Methylmalate <=> 2-Methylmaleate + H2O (R03896, EC 4.2.1.35). Catalysed by 3-isopropylmalate/(R)-2-methylmalate dehydratase large subunit: EAE_11175; 3-isopropylmalate/(R)-2-methylmalate dehydratase small subunit: leuD (EAE_11170).
3) 2-Methylmaleate => D-erythro-3-Methylmalate. 2-Methylmaleate + H2O <=> D-erythro-3-Methylmalate (R03898, EC 4.2.1.35). Catalysed by 3-isopropylmalate/(R)-2-methylmalate dehydratase large subunit: EAE_11175; 3-isopropylmalate/(R)-2-methylmalate dehydratase small subunit: leuD.
4) D-erythro-3-Methylmalate => 2-Oxobutanoate. 2-Oxobutanoate + CO2 + NADH + H+ <=> D-erythro-3-Methylmalate + NAD+ (R00994, EC 1.1.1.85). Catalysed by 3-isopropylmalate dehydrogenase: EAE_11180.

Reaction sequence 20 (genes listed for only part of it):
1) D-Ribulose 5-phosphate + Formaldehyde <=> D-arabino-Hex-3-ulose 6-phosphate. Reaction R05338. No gene is listed for this step.
2) D-arabino-Hex-3-ulose 6-phosphate <=> D-Fructose 6-phosphate. Reaction R05339. No gene is listed for this step.
3) D-Fructose 6-phosphate <=> D-Fructose 1,6-bisphosphate. ATP + D-Fructose 6-phosphate <=> ADP + D-Fructose 1,6-bisphosphate (R00756, EC 2.7.1.11). Catalysed by 6-phosphofructokinase 1: EAE_07545; 6-phosphofructokinase 2: EAE_16965.
4) D-Fructose 1,6-bisphosphate <=> D-Glyceraldehyde 3-phosphate. D-Fructose 1,6-bisphosphate <=> Glycerone phosphate + D-Glyceraldehyde 3-phosphate (R01068, EC 4.1.2.13). Catalysed by fructose-bisphosphate aldolase, class II: EAE_02960; fructose-bisphosphate aldolase, class I: EAE_23670.

Further reactions:
N-Acetyl-L-citrulline => L-Citrulline. N-Acetyl-L-citrulline + H2O <=> Acetate + L-Citrulline (R09107, EC 3.5.1.16). Catalysed by acetylornithine deacetylase: EAE_03350, EAE_07640.
L-Threonine => 2-Oxobutanoate. L-Threonine <=> 2-Oxobutanoate + Ammonia (R00996, EC 4.3.1.19). Catalysed by threonine dehydratase: EAE_07730, EAE_22050.
L-Arginine => L-Ornithine + Urea. L-Arginine + H2O <=> L-Ornithine + Urea (R00551, EC 3.5.3.1). Catalysed by arginase: EAE_19625.
O-Phospho-L-homoserine => L-Threonine. O-Phospho-L-homoserine + H2O <=> L-Threonine + Orthophosphate (R01466, EC 4.2.3.1). Catalysed by threonine synthase: EAE_10695.
Prephenate => L-Arogenate. Oxaloacetate + L-Arogenate <=> L-Aspartate + Prephenate (R01731, EC 2.6.1.57). Catalysed by aromatic-amino-acid transaminase: EAE_08480.
L-Arogenate => L-Phenylalanine. L-Arogenate <=> L-Phenylalanine + H2O + CO2 (R00691, EC 4.2.1.51, 4.2.1.91). Catalysed by cyclohexadienyl dehydratase: EAE_01295; chorismate mutase / prephenate dehydratase: pheA.
D-Ribose 5-phosphate => 5-Phospho-alpha-D-ribose 1-diphosphate. ATP + D-Ribose 5-phosphate <=> AMP + 5-Phospho-alpha-D-ribose 1-diphosphate (R01049, EC 2.7.6.1). Catalysed by ribose-phosphate pyrophosphokinase: EAE_16710.
L-Aspartate 4-semialdehyde => L-2,4-Diaminobutanoate. L-Glutamate + L-Aspartate 4-semialdehyde <=> 2-Oxoglutarate + L-2,4-Diaminobutanoate (R06977, EC 2.6.1.76). Catalysed by diaminobutyrate-2-oxoglutarate transaminase: EAE_19520.
3-Methyl-2-oxobutanoic acid => alpha-Isopropylmalate. alpha-Isopropylmalate + CoA <=> Acetyl-CoA + 3-Methyl-2-oxobutanoic acid + H2O (R01213, EC 2.3.3.13). Catalysed by 2-isopropylmalate synthase: EAE_01465, EAE_11185.
alpha-Isopropylmalate => (2R,3S)-3-Isopropylmalate. (2R,3S)-3-Isopropylmalate <=> alpha-Isopropylmalate (R10170, EC 4.2.1.33). Catalysed by 3-isopropylmalate/(R)-2-methylmalate dehydratase large subunit: EAE_11175; 3-isopropylmalate/(R)-2-methylmalate dehydratase small subunit: leuD.
(2R,3S)-3-Isopropylmalate => 4-Methyl-2-oxopentanoate. (2R,3S)-3-Isopropylmalate + NAD+ <=> 4-Methyl-2-oxopentanoate + CO2 + NADH + H+ (R10052, EC 1.1.1.85). Catalysed by 3-isopropylmalate dehydrogenase: EAE_11180.
L-Aspartate <=> Oxaloacetate. L-Aspartate + 2-Oxoglutarate <=> Oxaloacetate + L-Glutamate (R00355, EC 2.6.1.1). Catalysed by aspartate aminotransferase: EAE_15240.
L-Aspartate => L-Asparagine. ATP + L-Aspartate + Ammonia <=> AMP + Diphosphate + L-Asparagine (R00483, EC 6.3.1.1). Catalysed by aspartate--ammonia ligase: EAE_07225.
L-Aspartate => L-Asparagine. ATP + L-Aspartate + L-Glutamine + H2O <=> AMP + Diphosphate + L-Asparagine + L-Glutamate (R00578, EC 6.3.5.4). Catalysed by asparagine synthase (glutamine-hydrolysing): asnB (EAE_13970).
L-Glutamate => L-Glutamine. ATP + L-Glutamate + Ammonia <=> ADP + Orthophosphate + L-Glutamine (R00253, EC 6.3.1.2). Catalysed by glutamine synthetase: glnA (EAE_07350).
L-Glutamine => L-Glutamate. 2 L-Glutamate + NADP+ <=> L-Glutamine + 2-Oxoglutarate + NADPH + H+ (R00114, EC 1.4.1.13). Catalysed by glutamate synthase (NADPH) large chain: gltB (EAE_04490); glutamate synthase (NADPH) small chain: gltD (EAE_04495).
L-Threonine <=> Glycine. L-Threonine <=> Glycine + Acetaldehyde (R00751, EC 4.1.2.48). Catalysed by threonine aldolase: EAE_14975.
Glycine <=> L-Serine. 5,10-Methylenetetrahydrofolate + Glycine + H2O <=> Tetrahydrofolate + L-Serine (R00945, EC 2.1.2.1). Catalysed by glycine hydroxymethyltransferase: glyA (EAE_00830).
L-Serine => Pyruvate. L-Serine <=> Pyruvate + Ammonia (R00220, EC 4.3.1.17, 4.3.1.19). Catalysed by L-serine dehydratase: EAE_02040, EAE_22030, EAE_22590; threonine dehydratase: EAE_07730, EAE_22050.
2-Oxoglutarate <=> L-Glutamate. L-Alanine + 2-Oxoglutarate <=> Pyruvate + L-Glutamate (R00258, EC 2.6.1.2). Catalysed by alanine-synthesizing transaminase: EAE_24440.
(S)-1-Pyrroline-5-carboxylate => L-Proline. L-Proline + NAD+ <=> (S)-1-Pyrroline-5-carboxylate + NADH + H+ (R01248, EC 1.5.1.2). Catalysed by pyrroline-5-carboxylate reductase: EAE_12380.
O-Phospho-L-serine => L-Cysteine. O-Phospho-L-serine + Hydrogen sulfide <=> L-Cysteine + Orthophosphate (R07274, EC 2.5.1.47). Catalysed by cysteine synthase: EAE_00360, EAE_12820.
O-Acetyl-L-serine => S-Sulfo-L-cysteine. O-Acetyl-L-serine + Thiosulfate <=> S-Sulfo-L-cysteine + Acetate (R03132, EC 2.5.1.144). Catalysed by S-sulfo-L-cysteine synthase (O-acetyl-L-serine-dependent): cysM (EAE_00400).
L-Histidinol => L-Histidine. L-Histidinol + 2 NAD+ + H2O <=> L-Histidine + 2 NADH + 2 H+ (R01158, EC 1.1.1.23). Catalysed by histidinol dehydrogenase: hisD.
L-Leucine <=> 4-Methyl-2-oxopentanoate. L-Leucine + 2-Oxoglutarate <=> 4-Methyl-2-oxopentanoate + L-Glutamate (R01090, EC 2.6.1.42). Catalysed by branched-chain amino acid aminotransferase: EAE_07720.

The pathway described above: Biosynthesis of amino acids - Klebsiella aerogenes KCTC 2190
KEGG pathway eae01230
Class: Pathway map

Modules complete in this genome:
Valine/isoleucine biosynthesis, pyruvate => valine / 2-oxobutanoate => isoleucine (M00019)
Serine biosynthesis, glycerate-3P => serine (M00020)
Cysteine biosynthesis, serine => cysteine (M00021)
Shikimate pathway, phosphoenolpyruvate + erythrose-4P => chorismate (M00022)
Tryptophan biosynthesis, chorismate => tryptophan (M00023)
Phenylalanine biosynthesis, chorismate => phenylpyruvate => phenylalanine (M00024)
Tyrosine biosynthesis, chorismate => HPP => tyrosine (M00025)
Histidine biosynthesis, PRPP => histidine (M00026)
Ornithine biosynthesis, glutamate => ornithine (M00028)
Cysteine biosynthesis, homocysteine + serine => cysteine (M00338)
Citrate cycle, first carbon oxidation, oxaloacetate => 2-oxoglutarate (M00010)
Glycolysis, core module involving three-carbon compounds (M00002)
PRPP biosynthesis, ribose-5P => PRPP (M00005)
Pentose phosphate pathway, non-oxidative phase, fructose-6P => ribose-5P (M00007)
Proline biosynthesis, glutamate => proline (M00015)
Lysine biosynthesis, succinyl-DAP pathway, aspartate => lysine (M00016)
Methionine biosynthesis, aspartate => homoserine => methionine (M00017)
Threonine biosynthesis, aspartate => homoserine => threonine (M00018)
Isoleucine biosynthesis, threonine => 2-oxobutanoate => isoleucine (M00570)
Leucine biosynthesis, 2-oxoisovalerate => 2-oxoisocaproate (M00432)
Arginine biosynthesis, ornithine => arginine (M00844)
